Amino sugar and nucleotide sugar metabolism in Mycolicibacterium phlei
Subsystem of KBase model GCF_001583415.1, a genome-scale metabolic model of Mycolicibacterium phlei. It holds 8 reactions and 9 genes.
The model file names no subsystems; reactions are grouped by the subsystem or pathway that their identifiers have in BiGG, VMH, KEGG or MetaCyc, so a group may be only a fragment of its pathway.

- NADP + UDP-MurNAc ⇌ NADPH + H+ + UDP-N-acetylglucosamine enolpyruvate in the cytosol. UDP-N-acetylmuramate:NADP+ oxidoreductase (EC 1.1.1.158, 1.3.1.98), encoded by MPHLCCUG_RS22120.
- UDP-N-acetylglucosamine + Phosphoenolpyruvate ⇌ Phosphate + UDP-N-acetylglucosamine enolpyruvate in the cytosol. Phosphoenolpyruvate:UDP-N-acetyl-D-glucosamine 1-carboxyvinyl-transferase (EC 2.5.1.7), encoded by MPHLCCUG_RS19130.
- H2O + Chitobiose → 2 N-Acetyl-D-glucosamine in the cytosol. chitobiose N-acetylglucosaminohydrolase (EC 3.2.1.52), encoded by MPHLCCUG_RS23830.
- Acetyl-CoA + D-Glucosamine1-phosphate → CoA + H+ + N-Acetyl-D-glucosamine1-phosphate in the cytosol. Acetyl-CoA:D-glucosamine-1-phosphate N-acetyltransferase (EC 2.3.1.157), encoded by MPHLCCUG_RS21360.
- UTP + N-Acetyl-D-glucosamine1-phosphate ⇌ PPi + UDP-N-acetylglucosamine in the cytosol. UTP:N-acetyl-alpha-D-glucosamine-1-phosphate uridylyltransferase (EC 2.7.7.23), encoded by MPHLCCUG_RS21360.
- UDP-N-acetylglucosamine ⇌ UDP-N-acetyl-D-galactosamine in the cytosol. UDP-N-acetyl-D-glucosamine 4-epimerase (EC 5.1.3.2, 5.1.3.7), encoded by MPHLCCUG_RS21800 and MPHLCCUG_RS18570 and MPHLCCUG_RS20695 and MPHLCCUG_RS02085.
- UDP-N-acetylglucosamine → UDP-N-acetyl-D-mannosamine in the cytosol. UDP-N-acetyl-D-glucosamine 2-epimerase (EC 5.1.3.14), no gene assigned.
- D-Glucosamine1-phosphate ⇌ D-Glucosamine phosphate in the cytosol. D-Glucosamine 1-phosphate 1,6-phosphomutase (EC 5.4.2.10), encoded by MPHLCCUG_RS06855.

Genes: MPHLCCUG_RS21800, MPHLCCUG_RS18570, MPHLCCUG_RS20695, MPHLCCUG_RS02085, MPHLCCUG_RS22120, MPHLCCUG_RS19130, MPHLCCUG_RS23830, MPHLCCUG_RS21360, MPHLCCUG_RS06855